Organism: Homo sapiens
Category: Metabolite Pathway / Metabolic

## Summary
A triglyceride (TG, triacylglycerol, TAG, or triacylglyceride) is an ester derived from glycerol and three fatty acids. Triglycerides are the main constituents of body fat in humans and other animals, as well as vegetable fat. They are also present in the blood to enable the bidirectional transference of adipose fat and blood glucose from the liver, and are a major component of human skin oils. (Wikipedia) De novo biosynthesis of triglycerides is also known as the phosphatidic acid pathway, and it is mainly associated with the liver and adipose tissue. All membrane-localized enzymes are coloured dark green in the image. First, dihydroxyacetone phosphate (or glycerone phosphate) from glycolysis is used by the cytosolic enzyme glycerol-3-phosphate dehydrogenase [NAD(+)] to synthesize sn-glycerol 3-phosphate. Second, the mitochondrial outer membrane enzyme glycerol-3-phosphate acyltransferase esterifies an acyl-group to the sn-1 position of sn-glycerol 3-phosphate to form 1-acyl-sn-glycerol 3-phosphate (lysophosphatidic acid or LPA). The next three steps are localized to the endoplasmic reticulum membrane. The enzyme 1-acyl-sn-glycerol-3-phosphate acyltransferase converts LPA into phosphatidic acid (1,2-diacyl-sn-glycerol 3-phosphate) by esterifying an acyl-group to the sn-2 position of the glycerol backbone. Next, magnesium-dependent phosphatidate phosphatase catalyzes the conversion of phosphatidic acid into diacylglycerol. Last, the enzyme diacylglycerol O-acyltransferase synthesizes triacylglycerol from diacylglycerol and a fatty acyl-CoA.

## Reactions
1. NADH + Dihydroxyacetone phosphate + Hydrogen Ion => NAD + Glycerol 3-phosphate; enzyme: Glycerol-3-phosphate dehydrogenase [NAD(+)], cytoplasmic (GPD1)
2. Eicosapentaenoyl-CoA + Glycerol 3-phosphate => Coenzyme A + LPA(20:5(5Z,8Z,11Z,14Z,17Z)/0:0); enzyme: Glycerol-3-phosphate acyltransferase 1, mitochondrial (GPAM)
3. Dihomo-gamma-Linolenoyl-CoA + LPA(20:5(5Z,8Z,11Z,14Z,17Z)/0:0) => Coenzyme A + PA(20:5(5Z,8Z,11Z,14Z,17Z)/20:3(8Z,11Z,14Z)); enzyme: 1-acyl-sn-glycerol-3-phosphate acyltransferase alpha (AGPAT1)
4. Water + PA(20:5(5Z,8Z,11Z,14Z,17Z)/20:3(8Z,11Z,14Z)) => DG(20:5(5Z,8Z,11Z,14Z,17Z)/20:3(8Z,11Z,14Z)/0:0) + Phosphate; enzyme: Phosphatidate phosphatase LPIN1 (LPIN1)
5. Eicosapentaenoyl-CoA + DG(20:5(5Z,8Z,11Z,14Z,17Z)/20:3(8Z,11Z,14Z)/0:0) => Coenzyme A + TG(20:5(5Z,8Z,11Z,14Z,17Z)/20:3(8Z,11Z,14Z)/20:5(5Z,8Z,11Z,14Z,17Z)); enzyme: Diacylglycerol O-acyltransferase 1 (DGAT1)

## Linked pathways
Glycolysis via Dihydroxyacetone phosphate

## Proteins
Glycerol-3-phosphate acyltransferase 1, mitochondrial (GPAM, Q9HCL2); Glycerol-3-phosphate dehydrogenase [NAD(+)], cytoplasmic (GPD1, P21695); 1-acyl-sn-glycerol-3-phosphate acyltransferase alpha (AGPAT1, Q99943); Diacylglycerol O-acyltransferase 1 (DGAT1, O75907); Phosphatidate phosphatase LPIN1 (LPIN1, Q14693)

## Metabolites
Coenzyme A; DG(20:5(5Z,8Z,11Z,14Z,17Z)/20:3(8Z,11Z,14Z)/0:0); Dihomo-gamma-Linolenoyl-CoA; Dihydroxyacetone phosphate; Eicosapentaenoyl-CoA; Glycerol 3-phosphate; Hydrogen Ion; LPA(20:5(5Z,8Z,11Z,14Z,17Z)/0:0); NAD; NADH; PA(20:5(5Z,8Z,11Z,14Z,17Z)/20:3(8Z,11Z,14Z)); Phosphate; TG(20:5(5Z,8Z,11Z,14Z,17Z)/20:3(8Z,11Z,14Z)/20:5(5Z,8Z,11Z,14Z,17Z)); Water

## References
PMID 18238778, PMID 21873652, PMID 16214399, PMID 8944226, PMID 24549054, PMID 7772607, PMID 14702039, PMID 17974005

Pathway: De Novo Triacylglycerol Biosynthesis TG(20:5(5Z,8Z,11Z,14Z,17Z)/20:3(8Z,11Z,14Z)/20:5(5Z,8Z,11Z,14Z,17Z)) (SMP0035294, PW036196)